AGORA2 Streptococcus mutans TCI 169: Glycolysis/gluconeogenesis
Organism: Streptococcus mutans TCI 169
32 reactions and 56 genes.

1. 6-phospho-beta-glucosidase (6PHBG), EC 3.2.1.86
   H2O + Salicin 6-phosphate → 2-(Hydroxymethyl)phenol + D-Glucose 6-phosphate  (cytosol)
   Genes: K91_RS0104980 or WP_002262788.1 or K91_RS0104390 or WP_002262239.1 or I6L88_RS04430 or K91_RS0107235

2. alpha-D-Glucose 6-phosphate ketol-isomerase (G6PI), EC 5.3.1.9
   D-Glucose 6-phosphate ⇌ beta-D-glucose 6-phosphate  (cytosol)
   Genes: I6L88_RS07480 or K91_RS0101340

3. beta-D-Glucose 6-phosphate ketol-isomerase (G6PI3), EC 5.3.1.9
   beta-D-glucose 6-phosphate ⇌ D-Fructose 6-phosphate  (cytosol)
   Genes: K91_RS0101340 or I6L88_RS07480

4. Phosphofructokinase (PFK), EC 2.7.1.11
   ATP + D-Fructose 6-phosphate → ADP + D-Fructose 1,6-bisphosphate + H+  (cytosol)
   Genes: K91_RS0105385

5. Fructose-Bisphosphate Aldolase (FBA), EC 4.1.2.13
   D-Fructose 1,6-bisphosphate ⇌ Dihydroxyacetone phosphate + Glyceraldehyde 3-phosphate  (cytosol)
   Genes: K91_RS0100480

6. Triose-Phosphate Isomerase (TPI), EC 5.3.1.1
   Dihydroxyacetone phosphate ⇌ Glyceraldehyde 3-phosphate  (cytosol)
   Genes: K91_RS0103230

7. glyceraldehyde-3-phosphate dehydrogenase (NADP+) irreversible (D_GLY3PRi)
   Glyceraldehyde 3-phosphate + H2O + NADP+ → 3-Phospho-D-glycerate + 2 H+ + NADPH  (cytosol)
   Genes: K91_RS0103060

8. Phosphoglycerate Kinase (PGK), EC 2.7.2.3
   3-Phospho-D-glycerate + ATP ⇌ 3-Phospho-D-glyceroyl phosphate + ADP  (cytosol)
   Genes: WP_002289935.1 or K91_RS0101605

9. Glyceraldehyde-3-Phosphate Dehydrogenase (GAPD), EC 1.2.1.12, 1.2.1.59
   Glyceraldehyde 3-phosphate + NAD+ + phosphate ⇌ 3-Phospho-D-glyceroyl phosphate + H+ + NADH  (cytosol)
   Genes: K91_RS0101600

10. D-Glyceraldehyde-3-phosphate:NADP+ oxidoreductase(phosphorylating) (GAPD_NADP), EC 1.2.1.13, 1.2.1.59
   Glyceraldehyde 3-phosphate + NADP+ + phosphate ⇌ 3-Phospho-D-glyceroyl phosphate + H+ + NADPH  (cytosol)
   Genes: K91_RS0109585

11. Phosphoglycerate Mutase (PGM), EC 5.4.2.1, 5.4.2.11, 5.4.2.12
   D-Glycerate 2-phosphate ⇌ 3-Phospho-D-glycerate  (cytosol)
   Genes: WP_002290305.1 or I6L88_RS03910 or K91_RS0102680 or WP_002262238.1 or WP_019805659.1 or I6L88_RS05645

12. Fructose-Bisphosphatase (FBP), EC 3.1.3.11
   D-Fructose 1,6-bisphosphate + H2O → D-Fructose 6-phosphate + phosphate  (cytosol)
   Genes: K91_RS0106730

13. Glucose-6-Phosphate Isomerase (PGI), EC 5.3.1.9
   D-Glucose 6-phosphate ⇌ D-Fructose 6-phosphate  (cytosol)
   Genes: I6L88_RS07480 or K91_RS0101340

14. Phosphoglucomutase (PGMT), EC 5.4.2.2, 5.4.2.5, 5.4.2.8
   D-Glucose 1-phosphate ⇌ D-Glucose 6-phosphate  (cytosol)
   Genes: K91_RS0104865 or WP_002262263.1

15. Salicin 6 phosphate glucohydrolase (6PHBG2), EC 3.2.1.86
   H2O + Salicin 6-phosphate → 2-(Hydroxymethyl)phenol + beta-D-glucose 6-phosphate  (cytosol)
   Genes: (K91_RS0104980 or WP_002262788.1 or K91_RS0104390 or K91_RS0107235 or I6L88_RS04430 or WP_002262239.1) or (K91_RS0104980 or WP_002262788.1 or K91_RS0104390 or I6L88_RS04430 or K91_RS0107235 or WP_002262239.1)

16. Arbutin 6-phosphate glucohydrolase (AB6PGH), EC 3.2.1.86
   Arbutin 6-phosphate + H2O → D-Glucose 6-phosphate + Hydroquinone  (cytosol)
   Genes: K91_RS0104980 or WP_002262788.1 or K91_RS0104390 or WP_002262239.1 or K91_RS0107235 or I6L88_RS04430

17. Arbutin 6-phosphate glucohydrolase (AB6PGH2), EC 3.2.1.86
   Arbutin 6-phosphate + H2O → beta-D-glucose 6-phosphate + Hydroquinone  (cytosol)
   Genes: (WP_002262239.1 or K91_RS0107235 or I6L88_RS04430 or K91_RS0104390 or K91_RS0104980 or WP_002262788.1) or (K91_RS0104390 or K91_RS0104980 or WP_002262788.1 or I6L88_RS04430 or K91_RS0107235 or WP_002262239.1)

18. Acetyl Coenzyme A Synthetase (ACS), EC 6.2.1.1
   Acetate + ATP + CoA → Acetyl-CoA + AMP + Diphosphate  (cytosol)

19. pyruvate dehydrogenase (dihydrolipoamide) reversible (PDHbr), EC 2.3.1.12
   S-Acetyldihydrolipoamide + CoA ⇌ Acetyl-CoA + dihydrolipoamide  (cytosol)
   Genes: K91_RS0106440 or K91_RS0100620

20. pyruvate dehydrogenase (dihydrolipoamide dehydrogenase) (PDHc), EC 1.8.1.4
   dihydrolipoamide + NAD+ → H+ + lipoamide + NADH  (cytosol)
   Genes: (WP_002263116.1 or WP_002309918.1) or K91_RS0106455 or K91_RS0100625

21. alcohol dehydrogenase (ethanol) (ALCD2x), EC 1.1.1.1, 1.1.1.71
   Ethanol + NAD+ ⇌ Acetaldehyde + H+ + NADH  (cytosol)
   Genes: (K91_RS0100700 or K91_RS0108385) or (K91_RS0100700 or K91_RS0108385)

22. 6-phospho-beta-glucosidase (BGLA1), EC 3.2.1.86
   6-Phospho-beta-D-glucosyl-(1,4)-D-glucose + H2O → D-Glucose 6-phosphate + D-glucose  (cytosol)
   Genes: (K91_RS0104390 or K91_RS0104980 or WP_002262788.1 or K91_RS0107235 or I6L88_RS04430 or WP_002262239.1) or (K91_RS0104390 or WP_002262788.1 or K91_RS0104980 or WP_002262239.1 or I6L88_RS04430 or K91_RS0107235)

23. aldose 1-epimerase (glucose), reversible (GALM1r), EC 5.1.3.3
   beta D-glucose ⇌ D-glucose  (cytosol)
   Genes: I6L88_RS00900 or K91_RS0107950

24. Hexokinase (D-Glucose:ATP) (HEX1), EC 2.7.1.1, 2.7.1.2
   ATP + D-glucose → ADP + D-Glucose 6-phosphate + H+  (cytosol)
   Genes: K91_RS0102440 or WP_002262061.1

25. Enolase (ENO), EC 4.2.1.11
   D-Glycerate 2-phosphate ⇌ H2O + Phosphoenolpyruvate  (cytosol)
   Genes: K91_RS0105665 or eno

26. Pyruvate Kinase (PYK), EC 2.7.1.40
   ADP + H+ + Phosphoenolpyruvate → ATP + Pyruvate  (cytosol)
   Genes: pyk or K91_RS0105380

27. L-Lactate Dehydrogenase (LDH_L), EC 1.1.1.27
   L-lactate + NAD+ ⇌ H+ + NADH + Pyruvate  (cytosol)
   Genes: (I6L88_RS03870 or K91_RS0105035) or (I6L88_RS03870 or K91_RS0105035)

28. fructose-1-phosphate kinase (FRUK), EC 2.7.1.56
   ATP + D-Fructose 1-phosphate → ADP + D-Fructose 1,6-bisphosphate + H+  (cytosol)
   Genes: ((pfkB or K91_RS0100550 or K91_RS0103920 or pfkB) and (K91_RS0106770 or WP_002278302.1 or K91_RS0100550)) or (K91_RS0103990 or WP_002290338.1)

29. glucose-1-phosphate adenylyltransferase (GLGC), EC 2.7.7.27
   ATP + D-Glucose 1-phosphate + H+ → ADP alpha-D-glucoside(2-) + Diphosphate  (cytosol)
   Genes: (I6L88_RS02030 or K91_RS0106970) and K91_RS0106965

30. ATPD-glucose 6-phosphotransferase (HEXb), EC 2.7.1.1
   ATP + beta D-glucose → ADP + beta-D-glucose 6-phosphate + H+  (cytosol)
   Genes: WP_002262061.1 or K91_RS0102440

31. Phosphoenolpyruvate Carboxykinase (GTP) (PEPCK), EC 4.1.1.32
   GTP + Oxaloacetate → CO2 + GDP + Phosphoenolpyruvate  (cytosol)
   Genes: K91_RS0104855 or coaC

32. Phosphofructokinase (PFK_2), EC 2.7.1.11
   ATP + D-Tagatose 6-phosphate → ADP + H+ + D-Tagatose 1,6-biphosphate  (cytosol)
   Genes: ((WP_002278302.1 or K91_RS0100550 or K91_RS0106770) and (K91_RS0100550 or pfkB or K91_RS0103920 or pfkB)) or K91_RS0105385 or WP_002263586.1 or (WP_002290338.1 or K91_RS0103990)